One subsystem of CS_bin_15_pep (JianfengLiu1/Biohydrogen_GEMs_iMeta), a genome-scale metabolic model of an organism or community that the file does not name: 103 reactions and 38 genes.
The model file names no subsystems; reactions are grouped by the subsystem or pathway that their identifiers have in BiGG, VMH, KEGG or MetaCyc, so a group may be only a fragment of its pathway.

reaction | equation | compartment | EC | gene rule | PMID
Adenylate kinase | AMP + ATP <=> 2 ADP | cytosol | 2.7.4.3 | CS_bin_15_GM000186 or CS_bin_15_GM000187 | -
Adentylate kinase (GTP) | AMP + GTP <=> ADP + GDP | cytosol | 2.7.4.10, 2.7.4.4 | CS_bin_15_GM000186 or CS_bin_15_GM000187 or CS_bin_15_GM001849 | -
AMP nucleosidase | AMP + H2O => Adenine + Alpha-D-Ribose 5-phosphate | cytosol | 3.2.2.4 | CS_bin_15_GM001813 | -
Adenine deaminase | Adenine + H2O + H+ => Hypoxanthine + Ammonium | cytosol | 3.5.4.2 | CS_bin_15_GM000049 | -
Hypoxanthine phosphoribosyltransferase (Hypoxanthine) | Hypoxanthine + 5-Phospho-alpha-D-ribose 1-diphosphate => IMP + Diphosphate | cytosol | 2.4.2.8 | CS_bin_15_GM000188 | -
5'-nucleotidase (IMP) | H2O + IMP => Inosine + Phosphate | cytosol | 3.1.3.5, 3.1.3.99 | CS_bin_15_GM001473 | -
Purine-nucleoside phosphorylase (Inosine) | Inosine + Phosphate <=> Hypoxanthine + Alpha-D-Ribose 1-phosphate | cytosol | 2.4.2.1, 2.4.2.15 | CS_bin_15_GM001769 | -
Purine-nucleoside phosphorylase (Deoxyinosine) | Deoxyinosine + Phosphate <=> 2-Deoxy-D-ribose 1-phosphate + Hypoxanthine | cytosol | 2.4.2.1, 2.4.2.4 | CS_bin_15_GM001769 | -
Deoxyuridine phosphorylase | Deoxyuridine + Phosphate <=> 2-Deoxy-D-ribose 1-phosphate + Uracil | cytosol | 2.4.2.1, 2.4.2.2, 2.4.2.3, 2.4.2.4 | CS_bin_15_GM001769 | -
Purine-nucleoside phosphorylase (Deoxyadenosine) | Deoxyadenosine + Phosphate <=> 2-Deoxy-D-ribose 1-phosphate + Adenine | cytosol | 2.4.2.1 | CS_bin_15_GM001769 | -
Purine-nucleoside phosphorylase (Deoxyguanosine) | Deoxyguanosine + Phosphate <=> 2-Deoxy-D-ribose 1-phosphate + Guanine | cytosol | 2.4.2.1, 2.4.2.4 | CS_bin_15_GM001769 | -
Guanine deaminase | Guanine + H2O + H+ => Ammonium + Xanthine | cytosol | 3.5.4.3 | CS_bin_15_GM000888 | -
Purine-nucleoside phosphorylase (Xanthosine) | Phosphate + Xanthosine <=> Alpha-D-Ribose 1-phosphate + Xanthine | cytosol | 2.4.2.-, 2.4.2.1 | CS_bin_15_GM001769 | -
Purine-nucleoside phosphorylase (Adenosine) | Adenosine + Phosphate <=> Adenine + Alpha-D-Ribose 1-phosphate | cytosol | 2.4.2.1 | CS_bin_15_GM001769 | -
Purine-nucleoside phosphorylase (Guanosine) | Guanosine + Phosphate <=> Guanine + Alpha-D-Ribose 1-phosphate | cytosol | 2.4.2.1, 2.4.2.15 | CS_bin_15_GM001769 | -
Guanine phosphoribosyltransferase | Guanine + 5-Phospho-alpha-D-ribose 1-diphosphate => GMP + Diphosphate | cytosol | 2.4.2.22, 2.4.2.7, 2.4.2.8 | CS_bin_15_GM000188 | -
Guanylate kinase (GMP:ATP) | ATP + GMP <=> ADP + GDP | cytosol | 2.7.4.8 | CS_bin_15_GM001849 | -
5'-nucleotidase (GMP) | GMP + H2O => Guanosine + Phosphate | cytosol | 3.1.3.5 | CS_bin_15_GM000557 or CS_bin_15_GM000808 or CS_bin_15_GM001473 | -
Xanthine phosphoribosyltransferase | 5-Phospho-alpha-D-ribose 1-diphosphate + Xanthine => Diphosphate + Xanthosine 5'-phosphate | cytosol | 2.4.2.22, 2.4.2.8 | - | -
5'-nucleotidase (XMP) | H2O + Xanthosine 5'-phosphate => Phosphate + Xanthosine | cytosol | 3.1.3.5 | CS_bin_15_GM000557 or CS_bin_15_GM000808 or CS_bin_15_GM001473 | -
Uracil phosphoribosyltransferase | 5-Phospho-alpha-D-ribose 1-diphosphate + Uracil => Diphosphate + UMP | cytosol | 2.4.2.9 | CS_bin_15_GM000929 | -
5'-nucleotidase (UMP) | H2O + UMP => Phosphate + Uridine | cytosol | 3.1.3.5 | CS_bin_15_GM000389 or CS_bin_15_GM000557 or CS_bin_15_GM001473 | -
Uridine kinase  ATPUridine | ATP + Uridine => ADP + H+ + UMP | cytosol | 2.7.1.213, 2.7.1.48 | CS_bin_15_GM001893 | -
UMP kinase | ATP + UMP <=> ADP + UDP | cytosol | 2.7.4.14, 2.7.4.22, 2.7.4.4 | CS_bin_15_GM001957 | -
Uridine kinase (GTP:Uridine) | GTP + Uridine => GDP + H+ + UMP | cytosol | 2.7.1.48 | CS_bin_15_GM001893 | -
Ap4A synthetase | 2 ATP + H+ => P1,P4-Bis(5'-adenosyl) tetraphosphate + Diphosphate | cytosol | 2.7.7 | CS_bin_15_GM000402 | -
Ap4A hydrolase | P1,P4-Bis(5'-adenosyl) tetraphosphate + H2O => 2 ADP + 2 H+ | cytosol | 3.6.1.41 | - | -
ATP amine hydrolysis (spontaneous) | ATP + H2O + H+ => ITP + Ammonium | cytosol | 3.5.4.17, 3.5.4.18 | none (spontaneous) | -
Adentylate kinase (ITP) | AMP + ITP <=> ADP + IDP | cytosol | - | CS_bin_15_GM000186 | -
Nucleoside-triphosphatase (ITP) | H2O + ITP => H+ + IDP + Phosphate | cytosol | 3.6.1.5 | CS_bin_15_GM001904 | -
Nucleoside triphosphate pyrophosphorylase (itp) | H2O + ITP => H+ + IMP + Diphosphate | cytosol | 3.6.1.-, 3.6.1.8, 3.6.1.9 | CS_bin_15_GM000586 or CS_bin_15_GM002028 | -
Cytosine deaminase | Cytosine + H2O + H+ => Ammonium + Uracil | cytosol | 3.5.4.1 | CS_bin_15_GM002007 | -
GTP amine hydrolysis (spontaneous) | GTP + H2O + H+ => Ammonium + XTP | cytosol | - | none (spontaneous) | -
Nucleoside triphosphate pyrophosphorylase (xtp) | H2O + XTP => H+ + Diphosphate + Xanthosine 5'-phosphate | cytosol | 3.6.1.-, 3.6.1.66 | CS_bin_15_GM002028 | -
Nucleoside-diphosphate kinase (ATP:GDP) | ATP + GDP <=> ADP + GTP | cytosol | 2.7.4.6 | CS_bin_15_GM000187 or CS_bin_15_GM000470 | -
Nucleoside-diphosphate kinase (ATP:UDP) | ATP + UDP <=> ADP + UTP | cytosol | 2.7.4.6 | CS_bin_15_GM000187 or CS_bin_15_GM000470 | -
Nucleoside triphosphate pyrophosphorylase (utp) | H2O + UTP => H+ + Diphosphate + UMP | cytosol | 3.6.1.8, 3.6.1.9 | CS_bin_15_GM000586 or CS_bin_15_GM000860 | -
Ribonucleoside triphosphate reductase  UTP | Reduced thioredoxin + UTP => DUTP + H2O + Oxidized thioredoxin | cytosol | 1.17.4.2 | CS_bin_15_GM002059 | -
DUTP diphosphatase | DUTP + H2O => DUMP + H+ + Diphosphate | cytosol | 3.6.1.-, 3.6.1.23, 3.6.1.9 | CS_bin_15_GM001464 | -
5'-nucleotidase (dUMP) | DUMP + H2O => Deoxyuridine + Phosphate | cytosol | 3.1.3.5, 3.1.3.89 | CS_bin_15_GM000389 or CS_bin_15_GM000557 or CS_bin_15_GM001473 | -
Deoxyuridine kinase (ATP:Deoxyuridine) | ATP + Deoxyuridine => ADP + DUMP + H+ | cytosol | 2.7.1.145, 2.7.1.21 | CS_bin_15_GM001270 | -
Thymidylate synthase | DUMP + 5,10-Methylenetetrahydrofolate => 7,8-Dihydrofolate + DTMP | cytosol | 2.1.1.45 | CS_bin_15_GM000292 | -
DTMP kinase | ATP + DTMP <=> ADP + DTDP | cytosol | 2.7.4.12, 2.7.4.13, 2.7.4.9 | CS_bin_15_GM001515 | -
Nucleoside-diphosphate kinase (ATP:dTDP) | ATP + DTDP <=> ADP + DTTP | cytosol | 2.7.4.6 | CS_bin_15_GM000187 or CS_bin_15_GM000470 | -
Nucleoside triphosphate pyrophosphorylase (dttp) | DTTP + H2O => DTMP + H+ + Diphosphate | cytosol | 3.6.1.19, 3.6.1.9 | CS_bin_15_GM000586 or CS_bin_15_GM000860 | -
5'-nucleotidase (dTMP) | DTMP + H2O => Phosphate + Thymidine | cytosol | 3.1.3.35, 3.1.3.5, 3.1.3.89 | CS_bin_15_GM000389 or CS_bin_15_GM000557 or CS_bin_15_GM001473 | -
Thymidine kinase (ATP:thymidine) | ATP + Thymidine => ADP + DTMP + H+ | cytosol | 2.7.1.145, 2.7.1.21 | CS_bin_15_GM001270 | -
Uridylate kinase (dUMP) | ATP + DUMP <=> ADP + DUDP | cytosol | 2.7.4.13, 2.7.4.4, 2.7.4.9 | CS_bin_15_GM001957 | -
Nucleoside-diphosphate kinase (ATP:dUDP) | ATP + DUDP <=> ADP + DUTP | cytosol | 2.7.4.6 | CS_bin_15_GM000187 or CS_bin_15_GM000470 | -
Nicotinate-nucleotide adenylyltransferase | ATP + H+ + Nicotinate D-ribonucleotide <=> Deamino-NAD+ + Diphosphate | cytosol | 2.7.7.1, 2.7.7.18 | - | -
5'-nucleotidase (XMP) | H2O + Xanthosine 5'-phosphate => Phosphate + Xanthosine | periplasm | 3.1.3.5 | CS_bin_15_GM000808 | -
5'-nucleotidase (IMP) | H2O + IMP => Inosine + Phosphate | periplasm | 3.1.3.5, 3.1.3.99 | CS_bin_15_GM000808 | -
5'-nucleotidase (dIMP) (periplasm) | DIMP C10H12N4O7P + H2O => Deoxyinosine + Phosphate | periplasm | - | CS_bin_15_GM000808 | -
5'-nucleotidase (dUMP) | DUMP + H2O => Deoxyuridine + Phosphate | periplasm | 3.1.3.5, 3.1.3.89 | CS_bin_15_GM000808 | -
5'-nucleotidase (UMP) | H2O + UMP => Phosphate + Uridine | periplasm | 3.1.3.5 | CS_bin_15_GM000808 | -
5'-nucleotidase (dCMP) | DCMP + H2O => Deoxycytidine + Phosphate | periplasm | 3.1.3.5, 3.1.3.89 | CS_bin_15_GM000808 | -
5'-nucleotidase (CMP) | CMP + H2O => Cytidine + Phosphate | cytosol | 3.1.3.5, 3.1.3.91 | CS_bin_15_GM000557 or CS_bin_15_GM001473 | -
ATP:cytidine 5'-phosphotransferase | ATP + Cytidine => ADP + CMP + H+ | cytosol | 2.7.1.213, 2.7.1.48 | CS_bin_15_GM001893 | -
Cytidine kinase (GTP) | Cytidine + GTP => CMP + GDP + H+ | cytosol | 2.7.1.213, 2.7.1.48 | CS_bin_15_GM001893 | -
5'-nucleotidase (CMP) | CMP + H2O => Cytidine + Phosphate | periplasm | 3.1.3.5, 3.1.3.91 | CS_bin_15_GM000808 | -
5'-nucleotidase (dTMP) | DTMP + H2O => Phosphate + Thymidine | periplasm | 3.1.3.35, 3.1.3.5, 3.1.3.89 | CS_bin_15_GM000808 | -
5'-nucleotidase (dAMP) | DAMP + H2O => Deoxyadenosine + Phosphate | periplasm | 3.1.3.5, 3.1.3.89 | CS_bin_15_GM000808 | -
5'-nucleotidase (AMP) | AMP + H2O => Adenosine + Phosphate | cytosol | 3.1.3.5 | CS_bin_15_GM000557 or CS_bin_15_GM000808 or CS_bin_15_GM001473 | -
Adenosine deaminase | Adenosine + H2O + H+ => Inosine + Ammonium | cytosol | 3.5.4.4 | CS_bin_15_GM002007 | -
Adenosine kinase | Adenosine + ATP => ADP + AMP + H+ | cytosol | 2.7.1.20, 2.7.1.74 | CS_bin_15_GM000186 or CS_bin_15_GM001902 | -
5'-nucleotidase (AMP) | AMP + H2O => Adenosine + Phosphate | periplasm | 3.1.3.5 | CS_bin_15_GM000808 | -
5'-nucleotidase (dGMP) | DGMP + H2O => Deoxyguanosine + Phosphate | periplasm | 3.1.3.5, 3.1.3.89 | CS_bin_15_GM000808 | -
5'-nucleotidase (GMP) | GMP + H2O => Guanosine + Phosphate | periplasm | 3.1.3.5 | CS_bin_15_GM000808 | -
Nucleoside-triphosphatase (GTP) | GTP + H2O => GDP + H+ + Phosphate | cytosol | 3.6.1.15, 3.6.1.5, 3.6.5.1, 3.6.5.2, 3.6.5.3, 3.6.5.4, 3.6.5.5, 3.6.5.6 | CS_bin_15_GM001560 or CS_bin_15_GM001904 or CS_bin_15_GM001975 or CS_bin_15_GM002032 or (CS_bin_15_GM000864 and CS_bin_15_GM001222) | -
Nucleoside triphosphate pyrophosphorylase (gtp) | GTP + H2O => GMP + H+ + Diphosphate | cytosol | 3.6.1.-, 3.6.1.8, 3.6.1.9 | CS_bin_15_GM000586 | -
Nucleoside triphosphate pyrophosphorylase (atp) | ATP + H2O => AMP + H+ + Diphosphate | cytosol | 3.6.1.8, 3.6.1.9 | CS_bin_15_GM000586 | -
Pyruvate kinase(2) | H+ + Phosphoenolpyruvate + UDP => Pyruvate + UTP | cytosol | 2.7.1.40 | CS_bin_15_GM002129 | -
Pyruvate kinase(3) | GDP + H+ + Phosphoenolpyruvate => GTP + Pyruvate | cytosol | 2.7.1.40 | CS_bin_15_GM002129 | -
Ribonucleoside-diphosphate reductase (ADP) | ADP + Reduced thioredoxin => DADP + H2O + Oxidized thioredoxin | cytosol | 1.17.4.1 | CS_bin_15_GM001282 or CS_bin_15_GM002121 | -
Deoxyadenylate kinase | ATP + DAMP <=> ADP + DADP | cytosol | 2.7.4.11, 2.7.4.13, 2.7.4.3 | CS_bin_15_GM000186 or CS_bin_15_GM000187 | -
Nucleoside-diphosphate kinase (ATP:dADP) | ATP + DADP <=> ADP + DATP | cytosol | 2.7.4.6 | CS_bin_15_GM000187 or CS_bin_15_GM000470 | -
DATP amine hydrolysis (spontaneous) | DATP + H2O + H+ => DITP(4-) + Ammonium | cytosol | - | none (spontaneous) | -
Nucleoside-triphosphatase (dITP) | DITP(4-) + H2O => DIDP; 2'-deoxyinosine-5'-diphosphate(3-) + H+ + Phosphate | cytosol | - | CS_bin_15_GM002028 | -
Nucleoside triphosphate pyrophosphorylase (ditp) | DITP(4-) + H2O => DIMP C10H12N4O7P + H+ + Diphosphate | cytosol | 3.6.1.-, 3.6.1.66 | CS_bin_15_GM000586 or CS_bin_15_GM002028 | -
5'-nucleotidase (dIMP) | DIMP C10H12N4O7P + H2O => Deoxyinosine + Phosphate | cytosol | - | - | -
Nucleoside triphosphate pyrophosphorylase (datp) | DATP + H2O => DAMP + H+ + Diphosphate | cytosol | 3.6.1.19, 3.6.1.9 | CS_bin_15_GM000586 | -
5'-nucleotidase (dAMP) | DAMP + H2O => Deoxyadenosine + Phosphate | cytosol | 3.1.3.5, 3.1.3.89 | CS_bin_15_GM000557 or CS_bin_15_GM000808 or CS_bin_15_GM001473 | -
Deoxyadenosine deaminase | Deoxyadenosine + H2O + H+ => Deoxyinosine + Ammonium | cytosol | 3.5.4.4 | CS_bin_15_GM002007 | -
Ribonucleoside-diphosphate reductase (GDP) | GDP + Reduced thioredoxin => DGDP + H2O + Oxidized thioredoxin | cytosol | 1.17.4.1 | CS_bin_15_GM001282 or CS_bin_15_GM002121 | -
Deoxyguanylate kinase (dGMP:ATP) | ATP + DGMP <=> ADP + DGDP | cytosol | 2.7.4.12, 2.7.4.13, 2.7.4.8 | CS_bin_15_GM001849 | -
Nucleoside-diphosphate kinase (ATP:dGDP) | ATP + DGDP <=> ADP + DGTP | cytosol | 2.7.4.6 | CS_bin_15_GM000187 or CS_bin_15_GM000470 | -
Nucleoside triphosphate pyrophosphorylase (dgtp) | DGTP + H2O => DGMP + H+ + Diphosphate | cytosol | 3.6.1.-, 3.6.1.19, 3.6.1.9 | CS_bin_15_GM000586 | -
5'-nucleotidase (dGMP) | DGMP + H2O => Deoxyguanosine + Phosphate | cytosol | 3.1.3.5, 3.1.3.89 | CS_bin_15_GM000557 or CS_bin_15_GM000808 or CS_bin_15_GM001473 | -
Nucleoside triphosphate tripolyhydrolase | DGTP + H2O => Deoxyguanosine + Inorganic triphosphate | cytosol | 3.1.5.1 | CS_bin_15_GM000644 | -
Ribonucleoside-diphosphate reductase (UDP) | Reduced thioredoxin + UDP => DUDP + H2O + Oxidized thioredoxin | cytosol | 1.17.4.1 | CS_bin_15_GM001282 or CS_bin_15_GM002121 | -
Ribonucleoside triphosphate reductase  ATP | ATP + Reduced thioredoxin => DATP + H2O + Oxidized thioredoxin | cytosol | 1.17.4.2 | CS_bin_15_GM002059 | -
Ribonucleoside triphosphate reductase  GTP | GTP + Reduced thioredoxin => DGTP + H2O + Oxidized thioredoxin | cytosol | 1.17.4.2 | CS_bin_15_GM002059 | -
DCTP deaminase | DCTP + H2O + H+ => DUTP + Ammonium | cytosol | 3.5.4.13 | CS_bin_15_GM001156 | -
Deoxycytidine deaminase | Deoxycytidine + H2O + H+ => Deoxyuridine + Ammonium | cytosol | 3.5.4.5 | CS_bin_15_GM001156 | -
Nucleoside-diphosphate kinase (ATP:CDP) | ATP + CDP <=> ADP + CTP | cytosol | 2.7.4.6 | CS_bin_15_GM000187 or CS_bin_15_GM000470 | -
Nucleoside-triphosphatase (CTP) | CTP + H2O => CDP + H+ + Phosphate | cytosol | 3.6.1.15, 3.6.1.5 | CS_bin_15_GM001904 or CS_bin_15_GM002028 | -
Pyruvate kinase(4) | CDP + H+ + Phosphoenolpyruvate => CTP + Pyruvate | cytosol | 2.7.1.40 | CS_bin_15_GM002129 | -
Nucleoside triphosphate pyrophosphorylase (ctp) | CTP + H2O => CMP + H+ + Diphosphate | cytosol | 3.6.1.65, 3.6.1.8, 3.6.1.9 | CS_bin_15_GM000586 | -
Ribonucleoside triphosphate reductase  CTP | CTP + Reduced thioredoxin => DCTP + H2O + Oxidized thioredoxin | cytosol | 1.17.4.2 | CS_bin_15_GM002059 | -
Nucleoside-diphosphate kinase (ATP:dCDP) | ATP + DCDP <=> ADP + DCTP | cytosol | 2.7.4.6 | CS_bin_15_GM000187 or CS_bin_15_GM000470 | -
Nucleoside triphosphate pyrophosphorylase (dctp) | DCTP + H2O => DCMP + H+ + Diphosphate | cytosol | 3.6.1.12, 3.6.1.65, 3.6.1.9 | CS_bin_15_GM000586 | -
5'-nucleotidase (dCMP) | DCMP + H2O => Deoxycytidine + Phosphate | cytosol | 3.1.3.5, 3.1.3.89 | CS_bin_15_GM000557 or CS_bin_15_GM001473 | -
Ribonucleoside-diphosphate reductase (CDP) | CDP + Reduced thioredoxin => DCDP + H2O + Oxidized thioredoxin | cytosol | 1.17.4.1 | CS_bin_15_GM001282 or CS_bin_15_GM002121 | -

Genes: CS_bin_15_GM002007, CS_bin_15_GM000049, CS_bin_15_GM000186, CS_bin_15_GM000187, CS_bin_15_GM001849, CS_bin_15_GM001902, CS_bin_15_GM001813, CS_bin_15_GM000402, CS_bin_15_GM001893, CS_bin_15_GM001156, CS_bin_15_GM001515, CS_bin_15_GM001270, CS_bin_15_GM001769, CS_bin_15_GM001464, CS_bin_15_GM000888, CS_bin_15_GM000188, CS_bin_15_GM000470, CS_bin_15_GM000389, CS_bin_15_GM000557, CS_bin_15_GM001473, CS_bin_15_GM000808, CS_bin_15_GM001904, CS_bin_15_GM002028, CS_bin_15_GM001560, CS_bin_15_GM001975, CS_bin_15_GM002032, CS_bin_15_GM000864, CS_bin_15_GM001222, CS_bin_15_GM000586, CS_bin_15_GM000860, CS_bin_15_GM000644, CS_bin_15_GM002129, CS_bin_15_GM001282, CS_bin_15_GM002121, CS_bin_15_GM002059, CS_bin_15_GM000292, CS_bin_15_GM001957, CS_bin_15_GM000929

Subsystem: Nucleotide Salvage Pathway